One subsystem of 309885.0 (lanl/friendlyNets), a genome-scale metabolic model of Deinococcus hopiensis: 4 reactions and 5 genes.
The model file names no subsystems; reactions are grouped by the subsystem or pathway that their identifiers have in BiGG, VMH, KEGG or MetaCyc, so a group may be only a fragment of its pathway.

1. rxn46365_c0, EC 6.3.2.29
   [L-4-(L-arginin-2-N-yl)aspartate]3 + ATP + L-Aspartate <-> cyanophycin primer-L-aspartate + ADP + Phosphate + H+  (cytosol)
   Genes: SMB94867.1 or SMB82637.1 or SMB85969.1 or SMB83408.1

2. rxn46344_c0, EC 6.3.2.30
   ATP + L-Arginine + cyanophycin primer-L-aspartate <-> ADP + Phosphate + [L-4-(L-arginin-2-N-yl)aspartic acid]n  (cytosol)
   Genes: SMB94867.1 or SMB82637.1 or SMB85969.1 or SMB83408.1

3. CphA (ambiguous), EC 6.3.2.29
   [L-4-(L-arginin-2-N-yl)aspartic acid]n + ATP + L-Aspartate <-> Cyanophycin-aspartate + ADP + Phosphate  (cytosol)
   Genes: SMB94867.1 or SMB82637.1 or SMB85969.1 or SMB83408.1

4. rxn42177_c0, EC 3.4.15.6
   H2O + [L-4-(L-arginin-2-N-yl)aspartic acid]n <-> (2S)-2-{[(3S)-3-azaniumyl-3-carboxylatopropanoyl]amino}-5-{[azaniumyl(imino)methyl]amino}pentanoate  (cytosol)
   Genes: SMB94875.1

Genes: SMB94867.1, SMB82637.1, SMB85969.1, SMB83408.1, SMB94875.1

Subsystem: cyanophycin metabolism